Pathway: Pyruvate metabolism - Bacillus amyloliquefaciens LFB112
KEGG pathway bamf00620
Organism: Bacillus amyloliquefaciens LFB112 (Prokaryotes > Bacteria > Bacilli > Bacillus)
The steps and any description are KEGG's general ones. This genome's genes are matched to them by orthology.
Class: Metabolism > Carbohydrate metabolism

Pyruvate oxidation, pyruvate => acetyl-CoA (module M00307, complete in this genome)
1. Pyruvate + Thiamin diphosphate => 2-(alpha-Hydroxyethyl)thiamine diphosphate. Pyruvate + Thiamin diphosphate <=> 2-(alpha-Hydroxyethyl)thiamine diphosphate + CO2 (R00014, EC 1.2.4.1). Catalysed by pyruvate dehydrogenase E1 component subunit alpha: U722_07670; pyruvate dehydrogenase E1 component subunit beta: U722_07675.
2. 2-(alpha-Hydroxyethyl)thiamine diphosphate + Enzyme N6-(lipoyl)lysine <=> [Dihydrolipoyllysine-residue acetyltransferase] S-acetyldihydrolipoyllysine + Thiamin diphosphate (R03270, EC 1.2.4.1). Catalysed by pyruvate dehydrogenase E1 component subunit alpha: U722_07670; pyruvate dehydrogenase E1 component subunit beta: U722_07675.
3. [Dihydrolipoyllysine-residue acetyltransferase] S-acetyldihydrolipoyllysine <=> Acetyl-CoA + Enzyme N6-(dihydrolipoyl)lysine. Acetyl-CoA + Enzyme N6-(dihydrolipoyl)lysine <=> CoA + [Dihydrolipoyllysine-residue acetyltransferase] S-acetyldihydrolipoyllysine (R02569, EC 2.3.1.12). Catalysed by pyruvate dehydrogenase E2 component (dihydrolipoyllysine-residue acetyltransferase): U722_04150, U722_07680.
  Alternative to steps 1-3: Pyruvate => Acetyl-CoA. Pyruvate + CoA + NAD+ <=> Acetyl-CoA + CO2 + NADH + H+ (R00209, EC 1.2.1.104). Catalysed by pyruvate dehydrogenase E1 component subunit alpha: U722_07670; pyruvate dehydrogenase E1 component subunit beta: U722_07675; dihydrolipoyl dehydrogenase: acoL (U722_04155), U722_07685, U722_12170; pyruvate dehydrogenase E2 component (dihydrolipoyllysine-residue acetyltransferase): U722_04150, U722_07680.
4. Enzyme N6-(dihydrolipoyl)lysine <=> Enzyme N6-(lipoyl)lysine. Enzyme N6-(dihydrolipoyl)lysine + NAD+ <=> Enzyme N6-(lipoyl)lysine + NADH + H+ (R07618, EC 1.8.1.4). Catalysed by dihydrolipoyl dehydrogenase: acoL, U722_07685, U722_12170.

Phosphate acetyltransferase-acetate kinase pathway, acetyl-CoA => acetate (module M00579, complete in this genome)
1. Acetyl-CoA <=> Acetyl phosphate. Acetyl-CoA + Orthophosphate <=> CoA + Acetyl phosphate (R00230, EC 2.3.1.8). Catalysed by phosphate acetyltransferase: eutD (U722_18620).
2. Acetyl phosphate <=> Acetate. ATP + Acetate <=> ADP + Acetyl phosphate (R00315, EC 2.7.2.1). Catalysed by acetate kinase: U722_14315.

Further reactions
  Oxaloacetate <=> (S)-Malate. (S)-Malate + NAD+ <=> Oxaloacetate + NADH + H+ (R00342, EC 1.1.1.37). Catalysed by malate dehydrogenase: U722_14185.
  Phosphoenolpyruvate => Pyruvate. ATP + Pyruvate <=> ADP + Phosphoenolpyruvate (R00200, EC 2.7.1.40). Catalysed by pyruvate kinase: U722_14220.
  Pyruvate => Acetyl phosphate. Pyruvate + Orthophosphate + Oxygen <=> Acetyl phosphate + Hydrogen peroxide + CO2 (R00207, EC 1.2.3.3). Catalysed by pyruvate oxidase: U722_02320.
  Acetyl phosphate => Acetate. Acetyl phosphate + H2O <=> Acetate + Orthophosphate (R00317, EC 3.6.1.7). Catalysed by acylphosphatase: U722_03915.
  Acetate <=> Acetyl adenylate. ATP + Acetate <=> Diphosphate + Acetyl adenylate (R00316, EC 6.2.1.1). Catalysed by acetyl-CoA synthetase: U722_14360, U722_14495.
  Acetyl adenylate <=> Acetyl-CoA. Acetyl adenylate + CoA <=> AMP + Acetyl-CoA (R00236, EC 6.2.1.1). Catalysed by acetyl-CoA synthetase: U722_14360, U722_14495.
  Acetyl-CoA => Acetoacetyl-CoA. 2 Acetyl-CoA <=> CoA + Acetoacetyl-CoA (R00238, EC 2.3.1.9). Catalysed by acetyl-CoA C-acetyltransferase: U722_05350, U722_12225.
  (S)-Malate <=> Pyruvate. (S)-Malate + NAD+ <=> Pyruvate + CO2 + NADH + H+ (R00214, EC 1.1.1.38). Catalysed by malate dehydrogenase (oxaloacetate-decarboxylating): U722_11815, U722_14245, U722_14595, U722_18365.
  Pyruvate => Oxaloacetate. ATP + Pyruvate + HCO3- <=> ADP + Orthophosphate + Oxaloacetate (R00344, EC 6.4.1.1). Catalysed by pyruvate carboxylase: U722_07815.
  Acetyl-CoA => Malonyl-CoA. ATP + Acetyl-CoA + HCO3- <=> ADP + Orthophosphate + Malonyl-CoA (R00742, EC 6.4.1.2). Catalysed by acetyl-CoA carboxylase, biotin carboxylase subunit: U722_09715, U722_12355; acetyl-CoA carboxylase carboxyl transferase subunit alpha: U722_14230; acetyl-CoA carboxylase carboxyl transferase subunit beta: U722_14235; acetyl-CoA carboxylase biotin carboxyl carrier protein: U722_09710, U722_12360.
  Acetyl-CoA => alpha-Isopropylmalate. alpha-Isopropylmalate + CoA <=> Acetyl-CoA + 3-Methyl-2-oxobutanoic acid + H2O (R01213, EC 2.3.3.13). Catalysed by 2-isopropylmalate synthase: U722_13735.
  Oxaloacetate <=> Phosphoenolpyruvate. ATP + Oxaloacetate <=> ADP + Phosphoenolpyruvate + CO2 (R00341, EC 4.1.1.49). Catalysed by phosphoenolpyruvate carboxykinase (ATP): U722_14885.
  Phosphoenolpyruvate => Pyruvate. Nucleoside triphosphate + Pyruvate <=> NDP + Phosphoenolpyruvate (R02320, EC 2.7.1.40). Catalysed by pyruvate kinase: U722_14220.
  (S)-Malate <=> Fumarate. (S)-Malate <=> Fumarate + H2O (R01082, EC 4.2.1.2). Catalysed by fumarate hydratase, class II: fumC (U722_16210).
  (S)-Lactate <=> Pyruvate. (S)-Lactate + NAD+ <=> Pyruvate + NADH + H+ (R00703, EC 1.1.1.27). Catalysed by L-lactate dehydrogenase: U722_01695.
  Ethanol <=> Acetaldehyde. Ethanol + NADP+ <=> Acetaldehyde + NADPH + H+ (R00746, EC 1.1.1.2). Catalysed by alcohol dehydrogenase (NADP+): U722_02865.
  Acetaldehyde <=> Acetate. Acetaldehyde + NAD+ + H2O <=> Acetate + NADH + H+ (R00710, EC 1.2.1.3). Catalysed by aldehyde dehydrogenase (NAD+): U722_10395, U722_14425, U722_19650.
  Ethanol <=> Acetaldehyde. Ethanol + NAD+ <=> Acetaldehyde + NADH + H+ (R00754, EC 1.1.1.1). Catalysed by S-(hydroxymethyl)glutathione dehydrogenase / alcohol dehydrogenase: U722_01820, U722_02915; alcohol dehydrogenase, propanol-preferring: adhP (U722_09225).
  (R)-S-Lactoylglutathione => (R)-Lactate. (R)-S-Lactoylglutathione + H2O <=> Glutathione + (R)-Lactate (R01736, EC 3.1.2.6). Catalysed by hydroxyacylglutathione hydrolase: U722_12580.
  Methylglyoxal <=> (S)-Lactaldehyde. (S)-Lactaldehyde + NADP+ <=> Methylglyoxal + NADPH + H+ (R02260, EC 1.1.1.283). Catalysed by methylglyoxal/glyoxal reductase: U722_14140, U722_16425.
  (R)-S-Lactoylglutathione <=> Methylglyoxal. (R)-S-Lactoylglutathione <=> Glutathione + Methylglyoxal (R02530, EC 4.4.1.5). Catalysed by lactoylglutathione lyase: U722_18980, U722_20155.

Other genes on the map
  U722_17130: 2-ketogluconate reductase [K00090; EC 1.1.1.79, 1.1.1.81, 1.1.1.215]
  U722_05540: hypothetical protein [K29029; EC 5.3.2.2]

Compounds on the reference map, across all species
Pyruvate; Acetyl-CoA; Acetate; Oxaloacetate; Succinate; Formate; Thiamin diphosphate; Phosphoenolpyruvate; Malonyl-CoA; Acetaldehyde; Fumarate; (S)-Malate; (S)-Lactate; Acetyl phosphate; (R)-Lactate; Acetoacetyl-CoA; (S)-Lactaldehyde; Ethanol; Methylglyoxal; (R)-Lactaldehyde; (R)-2-Hydroxybutane-1,2,4-tricarboxylate; (R)-2-Ethylmalate; alpha-Isopropylmalate; Acetylenedicarboxylate; (R)-S-Lactoylglutathione; 2-Hydroxyethylenedicarboxylate; 2-(alpha-Hydroxyethyl)thiamine diphosphate; Acetyl adenylate; 2-Propylmalate; Enzyme N6-(lipoyl)lysine; Enzyme N6-(dihydrolipoyl)lysine; [Dihydrolipoyllysine-residue acetyltransferase] S-acetyldihydrolipoyllysine

Modules complete in this genome
  Phosphate acetyltransferase-acetate kinase pathway, acetyl-CoA => acetate (M00579)
  Pyruvate oxidation, pyruvate => acetyl-CoA (M00307)

Related pathways
  Glycolysis / Gluconeogenesis; Citrate cycle (TCA cycle); Fatty acid biosynthesis; Alanine, aspartate and glutamate metabolism; Glycine, serine and threonine metabolism; Valine, leucine and isoleucine biosynthesis; Lysine biosynthesis; Glyoxylate and dicarboxylate metabolism; Propanoate metabolism; Butanoate metabolism; Nicotinate and nicotinamide metabolism
